Transport in Streptobacillus moniliformis
Subsystem of 34105.52 (emmamglass/PATHGENN), a genome-scale metabolic model of Streptobacillus moniliformis. It holds 35 reactions.
The model file names no subsystems; reactions are grouped by the subsystem or pathway that their identifiers have in BiGG, VMH, KEGG or MetaCyc, so a group may be only a fragment of its pathway.

1. L-arginine transport via diffusion (extracellular to periplasm)
   L-Arginine [extracellular] → L-Arginine [cytosol]

2. L-histidine transport via diffusion (extracellular to periplasm)
   L-Histidine [extracellular] → L-Histidine [cytosol]

3. Trans-Rxnavi-26433.Ce.Brachyexp.2-Deoxyribose_2-Deoxyribose
   Thyminose [extracellular] → Thyminose [cytosol]

4. L-cysteine transport via diffusion (extracellular to periplasm)
   L-Cysteine [extracellular] → L-Cysteine [cytosol]

5. Potassium uptake, EC 1.A.1.-.-
   K+ [extracellular] → K+ [cytosol]

6. L-leucine transport via diffusion (extracellular to periplasm)
   L-Leucine [extracellular] → L-Leucine [cytosol]

7. TRANS-RXN0-240.cp
   BIOT [extracellular] → BIOT [cytosol]

8. Trans-Rxnbwi-115362.Ce.Maizeexp.Val_Val
   L-Valine [extracellular] → L-Valine [cytosol]

9. L-lysine transport via diffusion (extracellular to periplasm)
   L-Lysine [extracellular] → L-Lysine [cytosol]

10. Hypoxanthine transport (periplasm)
   HYXN [extracellular] → HYXN [cytosol]

11. cytosine transport via diffusion (extracellular to periplasm)
   Cytosine [extracellular] → Cytosine [cytosol]

12. L-methionine transport via diffusion (extracellular to periplasm)
   L-Methionine [extracellular] → L-Methionine [cytosol]

13. cobalt (Co+2) transport via diffusion (extracellular to periplasm)
   Co2+ [extracellular] → Co2+ [cytosol]

14. Pantothenate transport via diffusion (extracellular to periplasm)
   PAN [extracellular] → PAN [cytosol]

15. magnesium transport in/out via permease (no H+), EC 1.A.35.-.-
   Mg [extracellular] → Mg [cytosol]

16. L-serine transport via diffusion (extracellular to periplasm)
   L-Serine [extracellular] → L-Serine [cytosol]

17. Folate Transport (Plasma Membrane)
   Folate [extracellular] → Folate [cytosol]

18. L-threonine transport via diffusion (extracellular to periplasm)
   L-Threonine [extracellular] → L-Threonine [cytosol]

19. L-isoleucine transport via diffusion (extracellular to periplasm)
   L-Isoleucine [extracellular] → L-Isoleucine [cytosol]

20. calcium (Ca+2) transport via diffusion (extracellular to periplasm)
   Ca2+ [extracellular] → Ca2+ [cytosol]

21. Alanine-Sodium Symporter
   L-Alanine [extracellular] + Na+ [extracellular] → L-Alanine [cytosol] + Na+ [cytosol]

22. L-tyrosine transport via diffusion (extracellular to periplasm)
   L-Tyrosine [extracellular] → L-Tyrosine [cytosol]

23. Nicotinamide Transport
   Nicotinamide [extracellular] → Nicotinamide [cytosol]

24. Riboflavin permease
   Riboflavin [extracellular] → Riboflavin [cytosol]

25. manganese transport in via permease (no H+)
   Mn2+ [extracellular] → Mn2+ [cytosol]

26. tryptophan uptake
   L-Tryptophan [extracellular] → L-Tryptophan [cytosol]

27. chloride (Cl-1) transport via diffusion (extracellular to periplasm)
   Cl- [extracellular] → Cl- [cytosol]

28. -
   L-Glutamate [extracellular] + L-Proline [extracellular] → L-Glutamate [cytosol] + L-Proline [cytosol]

29. phosphate transport via diffusion (extracellular to periplasm)
   Phosphate [extracellular] → Phosphate [cytosol]

30. Vitamin B6 Transport (Plasma Membrane)
   Pyridoxol [extracellular] → Pyridoxol [cytosol]

31. D-Glucose Transport Via Pep:Pyr Pts
   D-Glucose [extracellular] + Phosphoenolpyruvate [cytosol] → Pyruvate [cytosol] + D-glucose-6-phosphate [cytosol]

32. L-phenylalanine transport via diffusion (extracellular to periplasm)
   L-Phenylalanine [extracellular] → L-Phenylalanine [cytosol]

33. Trans-Rxnbwi-115362.Ce.Maizeexp.Asn_Asn
   L-Asparagine [extracellular] → L-Asparagine [cytosol]

34. L-glutamine transport via diffusion (extracellular to periplasm)
   L-Glutamine [extracellular] → L-Glutamine [cytosol]

35. Trans-Rxnbwi-115362.Ce.Maizeexp.Gly_Gly
   Glycine [extracellular] → Glycine [cytosol]